D-Glutamine and D-glutamate metabolism in Pluralibacter gergoviae
Subsystem of 61647.65 (emmamglass/ProbioticsAndWomensHealth), a genome-scale metabolic model of Pluralibacter gergoviae. It holds 4 reactions and 7 genes.
The model file names no subsystems; reactions are grouped by the subsystem or pathway that their identifiers have in BiGG, VMH, KEGG or MetaCyc, so a group may be only a fragment of its pathway.
The model names genes by KEGG entries, such as pge:LG71_04780. These are probably homologs, not this organism's own genes.

- L-Glutamate <-> D-Glutamate in the cytosol. Glutamate Racemase (EC 5.1.1.3), encoded by pge:LG71_04780.
- UDP-N-acetylmuramoyl-L-alanine + ATP + D-Glutamate -> UDP-N-acetylmuramoyl-L-alanyl-D-glutamate + ADP + Phosphate + H+ in the cytosol. UDP-N-acetylmuramoyl-L-alanine:D-glutamate ligase(ADP-forming) (EC 6.3.2.9), encoded by pge:LG71_24645.
- UDP-MurNAc + ATP + L-Alanine -> ADP + Phosphate + H+ + UDP-N-acetylmuramoyl-L-alanine in the cytosol. UDP-N-acetylmuramate:L-alanine ligase (ADP-forming) (EC 6.3.2.8), encoded by pge:LG71_24630 or pbf:CFX0092_A0866 or micb:MicB006_1025.
- D-Glutamine + H2O -> NH3 + D-Glutamate in the cytosol. D-Glutamine amidohydrolase (EC 3.5.1.2, 3.5.1.35, 3.5.1.38), encoded by hht:F506_08165 or pge:LG71_16780.